One subsystem of 762966.3 (emmamglass/ProbioticsAndWomensHealth), a genome-scale metabolic model of Parasutterella excrementihominis YIT 11859: 21 reactions and 24 genes.
The model file names no subsystems; reactions are grouped by the subsystem or pathway that their identifiers have in BiGG, VMH, KEGG or MetaCyc, so a group may be only a fragment of its pathway.
Identifiers like bbay:A4V04_01620 are KEGG genes, often of other species, which seem to stand in for this genome's matching genes.

1. Rxn0-5234.M.Chlamyexp.L-Allo-Threonine, EC 4.1.2.48, 4.1.2.49, 4.1.2.5
   L-Allothreonine <=> Glycine + Acetaldehyde  (cytosol)
   Genes: bbay:A4V04_01620 or bbay:A4V04_04690

2. Threonine Aldolase, EC 4.1.2.5
   L-Threonine <=> Glycine + Acetaldehyde  (cytosol)
   Genes: bbay:A4V04_01620 or bbay:A4V04_04690

3. 5,10-Methylenetetrahydrofolate:glycine hydroxymethyltransferase, EC 2.1.2.1
   L-Serine + Tetrahydrofolate <=> H2O + Glycine + 5-10-Methylenetetrahydrofolate  (cytosol)
   Genes: bbay:A4V04_12225

4. S-Aminomethyldihydrolipoylprotein:(6S)-Tetrahydrofolate Aminomethyltransferase (Ammonia-Forming), EC 2.1.2.10
   S-Aminomethyldihydrolipoylprotein + Tetrahydrofolate <=> NH3 + 5-10-Methylenetetrahydrofolate + Dihydrolipolprotein  (cytosol)
   Genes: mmas:MYMAC_006077

5. dihydrolipoylprotein:NAD+ oxidoreductase, EC 1.8.1.4
   Dihydrolipolprotein + NAD <=> Lipoylprotein + NADH + H+  (cytosol)
   Genes: bbay:A4V04_02980

6. L-O-Phosphoserine phosphohydrolase, EC 3.1.3.3
   phosphoserine + H2O => L-Serine + Phosphate  (cytosol)
   Genes: des:DSOUD_2493 or bbay:A4V04_05415

7. L-Serine Ammonia-Lyase, EC 4.2.1.13, 4.3.1.17, 4.3.1.19
   L-Serine => NH3 + Pyruvate  (cytosol)
   Genes: bbay:A4V04_05005 or bbay:A4V04_09575

8. Tryptophan Synthase, EC 4.2.1.20
   L-Serine + Indoleglycerol phosphate <=> H2O + L-Tryptophan + Glyceraldehyde3-phosphate  (cytosol)
   Genes: efal:FH779_01045

9. Cdp-Diacylglycerol:L-Serine 3-Phosphatidyltransferase, EC 2.7.8.8
   L-Serine + CDP-diacylglycerol <=> CMP + H+ + ps_BS  (cytosol)
   Genes: bbay:A4V04_03840

10. ATP:L-homoserine O-phosphotransferase, EC 2.7.1.39
   L-Homoserine + ATP => O-Phospho-L-homoserine + ADP + H+  (cytosol)
   Genes: bbay:A4V04_04875

11. O-Phospho-L-homoserine phospho-lyase (adding water), EC 4.2.3.1, 4.2.99.2
   H2O + O-Phospho-L-homoserine => Phosphate + L-Threonine  (cytosol)
   Genes: bbay:A4V04_07280 or bbay:A4V04_05065

12. L-serine dehydratase, EC 4.3.1.19
   L-Threonine => NH3 + 2-Oxobutyrate  (cytosol)
   Genes: bbay:A4V04_09575

13. Homoserine Dehydrogenase, EC 1.1.1.3
   NAD + L-Homoserine <=> L-Aspartate4-semialdehyde + NADH + H+  (cytosol)
   Genes: bbay:A4V04_07285

14. Homoserine Dehydrogenase, EC 1.1.1.3
   NADP + L-Homoserine <=> NADPH + H+ + L-Aspartate4-semialdehyde  (cytosol)
   Genes: bbay:A4V04_07285

15. Aspartate-Semialdehyde Dehydrogenase, EC 1.2.1.11
   4-Phospho-L-aspartate + NADPH + H+ <=> NADP + Phosphate + L-Aspartate4-semialdehyde  (cytosol)
   Genes: kci:CKCE_0405 or bbay:A4V04_03480

16. R09800, EC 3.5.4.44
   Ectoine + H2O <=> (2S)-2-acetamido-4-aminobutanoate  (cytosol)
   Genes: rel:REMIM1_PE00247

17. N2-acetyl-L-2,4-diaminobutanoate amidohydrolase, EC 3.5.1.-, 3.5.1.125
   H2O + (2S)-2-acetamido-4-aminobutanoate <=> L-2,4-Diaminobutyrate + Acetate  (cytosol)
   Genes: echi:FKX85_16955 or mesp:C1M53_04390

18. Aspartate Kinase, EC 2.7.2.4
   ATP + L-Aspartate <=> ADP + 4-Phospho-L-aspartate  (cytosol)
   Genes: bbay:A4V04_02485

19. D-Serine Ammonia-Lyase, EC 4.3.1.18
   D-Serine => NH3 + Pyruvate  (cytosol)
   Genes: hhu:AR456_13245

20. Phosphoglycerate Dehydrogenase, EC 1.1.1.95
   NAD + 3-Phosphoglycerate <=> 3-Phosphonooxypyruvate + NADH + H+  (cytosol)
   Genes: gmr:GmarT_03130

21. 3Php Transaminase, EC 2.6.1.52
   2-Oxoglutarate + phosphoserine <=> L-Glutamate + 3-Phosphonooxypyruvate  (cytosol)
   Genes: bbay:A4V04_01475

Subsystem: Glycine, serine and threonine metabolism